Shewanella_baltica_A7_bc53_testmultiplegenomes (TheMEMOLab/SalmonMicrobialGenomeAtlas_SMGA): Phenylalanine metabolism
Organism: Shewanella baltica
14 reactions and 20 genes.

1. 3-deoxy-D-arabino-heptulosonate 7-phosphate synthetase, EC 2.5.1.54
   D-Erythrose 4-phosphate + H2O + Phosphoenolpyruvate → 2-Dehydro-3-deoxy-D-arabino-heptonate 7-phosphate + phosphate  (cytosol)
   Genes: Shewanella_baltica_A7_bc53__testmultiplegenomes.RAST.CDS.3482 and (Shewanella_baltica_A7_bc53__testmultiplegenomes.RAST.CDS.3489 or Shewanella_baltica_A7_bc53__testmultiplegenomes.RAST.CDS.2108 or Shewanella_baltica_A7_bc53__testmultiplegenomes.RAST.CDS.710)

2. 3-dehydroquinate synthase, EC 4.2.3.4
   2-Dehydro-3-deoxy-D-arabino-heptonate 7-phosphate → 3-Dehydroquinate + phosphate  (cytosol)
   Genes: Shewanella_baltica_A7_bc53__testmultiplegenomes.RAST.CDS.4558

3. 3-dehydroquinate dehydratase, irreversible, EC 4.2.1.10
   3-Dehydroquinate → 3-Dehydroshikimate + H2O  (cytosol)
   Genes: Shewanella_baltica_A7_bc53__testmultiplegenomes.RAST.CDS.537

4. shikimate dehydrogenase, EC 1.1.1.25, 1.1.1.282
   3-Dehydroshikimate + H+ + NADPH ⇌ NADP+ + Shikimate  (cytosol)
   Genes: Shewanella_baltica_A7_bc53__testmultiplegenomes.RAST.CDS.44

5. shikimate kinase, EC 2.7.1.71
   ATP + Shikimate → ADP + H+ + Shikimate 5-phosphate  (cytosol)
   Genes: Shewanella_baltica_A7_bc53__testmultiplegenomes.RAST.CDS.4559

6. 3-phosphoshikimate 1-carboxyvinyltransferase, EC 2.5.1.19
   Phosphoenolpyruvate + Shikimate 5-phosphate ⇌ 5-O-(1-Carboxyvinyl)-3-phosphoshikimate + phosphate  (cytosol)
   Genes: Shewanella_baltica_A7_bc53__testmultiplegenomes.RAST.CDS.3488 or Shewanella_baltica_A7_bc53__testmultiplegenomes.RAST.CDS.2343

7. chorismate synthase, EC 4.2.3.5
   5-O-(1-Carboxyvinyl)-3-phosphoshikimate → chorismate + phosphate  (cytosol)
   Genes: Shewanella_baltica_A7_bc53__testmultiplegenomes.RAST.CDS.1773

8. chorismate mutase, EC 5.4.99.5
   chorismate → Prephenate  (cytosol)
   Genes: (Shewanella_baltica_A7_bc53__testmultiplegenomes.RAST.CDS.3482 or Shewanella_baltica_A7_bc53__testmultiplegenomes.RAST.CDS.3488) or Shewanella_baltica_A7_bc53__testmultiplegenomes.RAST.CDS.3482

9. prephenate dehydratase, EC 4.2.1.51, 4.2.1.91
   H+ + Prephenate → CO2 + H2O + keto-phenylpyruvate  (cytosol)
   Genes: (Shewanella_baltica_A7_bc53__testmultiplegenomes.RAST.CDS.3488 or Shewanella_baltica_A7_bc53__testmultiplegenomes.RAST.CDS.3482) or Shewanella_baltica_A7_bc53__testmultiplegenomes.RAST.CDS.3482

10. Phenylalanine Transaminase, EC 2.6.1.1, 2.6.1.5, 2.6.1.57
   2-Oxoglutarate + L-phenylalanine ⇌ L-glutamate + keto-phenylpyruvate  (cytosol)
   Genes: Shewanella_baltica_A7_bc53__testmultiplegenomes.RAST.CDS.2595 or Shewanella_baltica_A7_bc53__testmultiplegenomes.RAST.CDS.2185 or (Shewanella_baltica_A7_bc53__testmultiplegenomes.RAST.CDS.2242 or Shewanella_baltica_A7_bc53__testmultiplegenomes.RAST.CDS.2341 or Shewanella_baltica_A7_bc53__testmultiplegenomes.RAST.CDS.2595 or Shewanella_baltica_A7_bc53__testmultiplegenomes.RAST.CDS.3806)

11. Phenylpyruvate:Oxygen Oxidoreductase (Hydroxylating, Decarboxylating), EC 1.13.11.27
   O2 + keto-phenylpyruvate → 2-Hydroxyphenylacetate + CO2  (cytosol)
   Genes: Shewanella_baltica_A7_bc53__testmultiplegenomes.RAST.CDS.1918

12. 2-oxopent-4-enoate hydratase, EC 4.2.1.80
   H2O + 2-Oxopent-4-enoate → 4-Hydroxy-2-oxopentanoate  (cytosol)
   Genes: Shewanella_baltica_A7_bc53__testmultiplegenomes.RAST.CDS.3329 or Shewanella_baltica_A7_bc53__testmultiplegenomes.RAST.CDS.4235

13. L-Phenylalanine,tetrahydrobiopterin:oxygen oxidoreductase
   O2 + L-phenylalanine + 5,6,7,8-tetrahydrobiopterin → 6,7-dihydrobiopterin + H2O + L-tyrosine  (cytosol)
   Genes: Shewanella_baltica_A7_bc53__testmultiplegenomes.RAST.CDS.3234

14. L-Phenylalanine, Tetrahydrobiopterin:Oxygen Oxidoreductase (4-Hydroxylating)
   O2 + L-phenylalanine + 5,6,7,8-tetrahydrobiopterin → 4a-hydroxytetrahydrobiopterin + L-tyrosine  (cytosol)
   Genes: Shewanella_baltica_A7_bc53__testmultiplegenomes.RAST.CDS.3234